Histidine metabolism in an organism or community that the file does not name
Subsystem of Milne2011 - Genome-scale metabolic network of Clostridium beijerinckii (iCB925) (PhysiCelldFBA/PhysiCelldFBA), a genome-scale metabolic model of an organism or community that the file does not name. It holds 10 reactions and 16 genes.
The model file names no subsystems; reactions are grouped by the subsystem or pathway that their identifiers have in BiGG, VMH, KEGG or MetaCyc, so a group may be only a fragment of its pathway.

1. ATP phosphoribosyltransferase, EC 2.4.2.17
   ppi + prbatp <=> atp + prpp  (cytoplasm)
   Genes: Cbei_1315 or Cbei_1316

2. Phosphoribosyl-ATP pyrophosphatase, EC 3.6.1.31
   h2o + prbatp => h + ppi + prbamp  (cytoplasm)
   Genes: Cbei_1324

3. Phosphoribosyl-AMP cyclohydrolase, EC 3.5.4.19
   h2o + prbamp => prfp  (cytoplasm)
   Genes: Cbei_1323

4. 1-(5-phosphoribosyl)-5-[(5-phosphoribosylamino)methylideneamino)imidazole-4-carboxamide isomerase, EC 5.3.1.16
   prfp => prlp  (cytoplasm)
   Genes: Cbei_1321

5. Imidazole-glycerol-3-phosphate synthase, EC 2.4.2.-, 4.1.3.-, 4.3.2.
   gln-L + prlp => aicar + eig3p + glu-L + h  (cytoplasm)
   Genes: Cbei_1320 or Cbei_1322

6. Imidazoleglycerol-phosphate dehydratase, EC 4.2.1.19
   eig3p => h2o + imacp  (cytoplasm)
   Genes: Cbei_1319

7. Histidinol-phosphate transaminase, EC 2.6.1.9
   glu-L + imacp => akg + hisp  (cytoplasm)
   Genes: Cbei_1318 or Cbei_1812

8. Histidinol-phosphatase, EC 3.1.3.15
   h2o + hisp => histd + pi  (cytoplasm)
   Genes: Cbei_0975 or Cbei_2106

9. Histidinol dehydrogenase, EC 1.1.1.23
   h2o + histd + 2 nad => 3 h + his-L + 2 nadh  (cytoplasm)
   Genes: Cbei_1317

10. Phosphoribosylpyrophosphate synthetase, EC 2.7.6.1
   atp + r5p => amp + h + prpp  (cytoplasm)
   Genes: Cbei_2432 or Cbei_2076 or Cbei_0082